Lipids in an organism or community that the file does not name
Subsystem of SRR9205543.asm1 (Gibbons-Lab/2021_microbiome_course_data), a genome-scale metabolic model of an organism or community that the file does not name. It holds 5 reactions and 6 genes.
The model file names no subsystems; reactions are grouped by the subsystem or pathway that their identifiers have in BiGG, VMH, KEGG or MetaCyc, so a group may be only a fragment of its pathway.

1. Acetyl CoA C acyltransferase  decanoyl CoA, EC 2.3.1.16
   Acetyl-CoA + Decanoyl CoA <=> 3-Oxododecanoyl-CoA + Coenzyme A  (cytosol)

2. Acyl CoA dehydrogenase  2 methylbutnoyl CoA, EC 1.3.99.2
   2 2-Methylbutanoyl-CoA + O2 => 2 Trans-2-Methylbut-2-enoyl-CoA + 2 H2O  (cytosol)
   Genes: k141_26_29

3. Acyl CoA dehydrogenase  decanoyl CoA, EC 1.3.99.3
   Decanoyl CoA + Nicotinamide adenine dinucleotide <=> Trans-Dec-2-enoyl-CoA + H+ + Nicotinamide adenine dinucleotide - reduced  (cytosol)
   Genes: k141_26_29

4. Acyl-CoA dehydrogenase (hexadecanoyl-CoA)
   Nicotinamide adenine dinucleotide + Palmitoyl-CoA (n-C16:0CoA) <=> H+ + Trans-Hexadec-2-enoyl-CoA + Nicotinamide adenine dinucleotide - reduced  (cytosol)
   Genes: k141_26_29

5. B-ketoacyl synthetase (n-C14:0), EC 2.3.1.41
   Acetyl-CoA + 17 H+ + 6 Malonyl CoA + 12 Nicotinamide adenine dinucleotide phosphate - reduced => 6 CO2 + 7 Coenzyme A + 5 H2O + 12 Nicotinamide adenine dinucleotide phosphate + Tetradecanoate (n-C14:0)  (cytosol)
   Genes: (k141_15_123 and k141_38_13 and k141_63_35 and k141_88_56) or (k141_15_123 and k141_38_13 and k141_63_35 and k141_76_10 and k141_88_56)